# De Novo Triacylglycerol Biosynthesis TG(15:0/18:1(11Z)/24:1(15Z)) (SMP0064868, PW065878)

Organism: Mus musculus
Category: Metabolic

## Steps
1. NADH + Dihydroxyacetone phosphate + Hydrogen Ion => NAD + Glycerol 3-phosphate; enzyme: Glycerol-3-phosphate dehydrogenase [NAD(+)], cytoplasmic (Gpd1)
2. Pentadecanoyl-CoA + Glycerol 3-phosphate => Coenzyme A + LPA(15:0/0:0); enzyme: Glycerol-3-phosphate acyltransferase 1, mitochondrial (Gpam)
3. Transport: LPA(15:0/0:0) [Mitochondrial Outer Membrane] => LPA(15:0/0:0) [Endoplasmic Reticulum Membrane]
4. LPA(15:0/0:0) + cis-Vaccenoyl-CoA => Coenzyme A + PA(15:0/18:1(11Z)); enzyme: 1-acyl-sn-glycerol-3-phosphate acyltransferase beta (Agpat2)
5. Water + PA(15:0/18:1(11Z)) => DG(15:0/18:1(11Z)/0:0) + Phosphate; enzyme: Phosphatidate phosphatase LPIN1 (Lpin1)
6. DG(15:0/18:1(11Z)/0:0) + Nervonoyl-CoA => Coenzyme A + TG(15:0/18:1(11Z)/24:1(15Z)); enzyme: Diacylglycerol O-acyltransferase 1 (Dgat1)

## Linked pathways
Glycolysis via Dihydroxyacetone phosphate

## Proteins
Diacylglycerol O-acyltransferase 1 (Dgat1, Q9Z2A7); Glycerol-3-phosphate acyltransferase 1, mitochondrial (Gpam, Q61586); Phosphatidate phosphatase LPIN1 (Lpin1, Q91ZP3); 1-acyl-sn-glycerol-3-phosphate acyltransferase beta (Agpat2, Q8K3K7); Glycerol-3-phosphate dehydrogenase [NAD(+)], cytoplasmic (Gpd1, P13707)

## Metabolites
Coenzyme A; DG(15:0/18:1(11Z)/0:0); Dihydroxyacetone phosphate; Glycerol 3-phosphate; Hydrogen Ion; LPA(15:0/0:0); NAD; NADH; Nervonoyl-CoA; PA(15:0/18:1(11Z)); Pentadecanoyl-CoA; Phosphate; TG(15:0/18:1(11Z)/24:1(15Z)); Water; cis-Vaccenoyl-CoA

## Description
A triglyceride (TG, triacylglycerol, TAG, or triacylglyceride) is an ester derived from glycerol and three fatty acids. Triglycerides are the main constituents of body fat in humans and other animals, as well as vegetable fat. They are also present in the blood to enable the bidirectional transference of adipose fat and blood glucose from the liver, and are a major component of human skin oils (Wikipedia). De novo biosynthesis of triglycerides is also known as the phosphatidic acid pathway, and it is mainly associated with the liver and adipose tissue. All membrane-localized enzymes are coloured dark green in the image. First, dihydroxyacetone phosphate (or glycerone phosphate) from glycolysis is used by the cytosolic enzyme glycerol-3-phosphate dehydrogenase [NAD(+)] to synthesize sn-glycerol 3-phosphate. Second, the mitochondrial outer membrane enzyme glycerol-3-phosphate acyltransferase esterifies an acyl-group to the sn-1 position of sn-glycerol 3-phosphate to form 1-acyl-sn-glycerol 3-phosphate (lysophosphatidic acid or LPA). The next three steps are localized to the endoplasmic reticulum membrane. The enzyme 1-acyl-sn-glycerol-3-phosphate acyltransferase converts LPA into phosphatidic acid (1,2-diacyl-sn-glycerol 3-phosphate) by esterifying an acyl-group to the sn-2 position of the glycerol backbone. Next, magnesium-dependent phosphatidate phosphatase catalyzes the conversion of phosphatidic acid into diacylglycerol. Last, the enzyme diacylglycerol O-acyltransferase synthesizes triacylglycerol from diacylglycerol and a fatty acyl-CoA.